C_reinhardtii_iCre1355_auto (ankueken/concordant_complexes), a genome-scale metabolic model of Chlamydomonas reinhardtii: subsystems with one or two reactions

- ATP + H2O → ADP + H+ + Phosphate in the cytosol. Non-growth associated ATP maintenance, no gene assigned.
Subsystem: ATP maintenance

- H2O + 2 UDP-glucose → 1,3-beta-D-Glucan (Callose) + 2 H+ + 2 UDP in the cytosol. Callose synthase, encoded by Cre03.g185350.t1.1 or Cre03.g185000.t1.1 or Cre04.g214650.t1.1 or Cre03.g183700.t1.1 or Cre06.g302050.t1.2 or Cre13.g574900.t1.2 or Cre03.g198200.t1.1.
- H2O + 2 UDP-glucose → 1,3-beta-D-Glucan (Callose) + 2 H+ + 2 UDP in the flagellum. Callose synthase, encoded by Cre13.g574900.t1.2.
Subsystem: Callose biosynthesis

- 2 Hydrogen peroxide + O2 → in the cytosol. hydrogen-peroxide:hydrogen-peroxide oxidoreductase (EC 1.11.1.21, 1.11.1.6), encoded by Cre09.g417150.t1.2 or Cre01.g045700.t1.1.
Subsystem: Glyoxylate and dicarboxylate metabolism

- Asn(-b1)GlcNAc(4-b1)GlcNAc(4-b1)Man[(6-a1)Man[(6-a1)Man(2-a1)Man](3-a1)Man(2-a1)Man](3-a1)Man(2-a1)Man(2-a1)Man + H2O → Asn(-b1)GlcNAc(4-b1)GlcNAc(4-b1)Man[(6-a1)Man[(6-a1)Man(2-a1)Man](3-a1)Man](3-a1)Man(2-a1)Man(2-a1)Man + D-Mannose in the cytosol. mannosyl-oligosaccharide 1,2-alpha-mannosidase (asnglcnacglcnacman(man(manman)man)manmanman), encoded by (Cre07.g336600.t1.1 or Cre07.g336600.t2.1) or Cre06.g301600.t1.1.
- Asn(-b1)GlcNAc(4-b1)GlcNAc(4-b1)Man[(6-a1)Man[(6-a1)Man(2-a1)Man](3-a1)Man](3-a1)Man(2-a1)Man(2-a1)Man + GDP-D-mannose → Asn(-b1)GlcNAc(4-b1)GlcNAc(4-b1)Man[(6-a1)Man[(6-a1)Man(2-a1)Man](3-a1)Man](3-a1)Man[(6-a1)Man](2-a1)Man(2-a1)Man + GDP + H+ in the cytosol. GDP-mannose:glycolipid 1,6-alpha-D-mannosyltransferase (asnglcnacglcnacman(man(manman)man)man(man)manman), encoded by Cre02.g116150.t1.1.
Subsystem: High-mannose type N-glycan biosynthesis

- Carbon monoxide + FAD + H2O ⇌ CO2 + FADH2 in the cytosol. carbon-monoxide:acceptor oxidoreductase, encoded by Cre09.g391450.t1.2 or Cre09.g391650.t1.2.
- H2O + Methylamine + O2 ⇌ Formaldehyde + Hydrogen peroxide + Ammonium in the cytosol. methylamine:oxygen oxidoreductase (deaminating) (copper-containing), encoded by Cre01.g000650.t1.1 or Cre09.g402515.t1.1.
Subsystem: Methane metabolism

- ATP + D-Xylulose → ADP + H+ + D-Xylulose 5-phosphate in the cytosol. ATP:D-xylulose 5-phosphotransferase, encoded by Cre07.g321100.t1.2.
- D-Glucuronate 1-phosphate + UTP → Diphosphate + UDP-D-glucuronate in the cytosol. UTP:1-phospho-alpha-D-glucuronate uridylyltransferase, encoded by Cre14.g621751.t1.1.
Subsystem: Pentose and glucuronate interconversions

- L-Asparagine → protein-linked asparagine residue (N-glycosylation site) + H2O in the cytosol. incorporation of asn-L residue into a protein, no gene assigned.
Subsystem: Protein synthesis

- O2 + L-Tryptophan → L-Formylkynurenine in the cytosol. L-tryptophan:oxygen 2,3-oxidoreductase (decyclizing), encoded by (Cre17.g710200.t1.1 or Cre17.g710200.t2.1) or Cre17.g713700.t1.1.
Subsystem: Tryptophan metabolism